Pathway: alpha-Linolenic acid metabolism - Alteromonas sp. RW2A1
KEGG pathway altr00592
Organism: Alteromonas sp. RW2A1 (Prokaryotes > Bacteria > other Gammaproteobacteria > Alteromonas)
Genes are placed on KEGG's reference pathway by orthology. The organism may not use every step.
Class: Metabolism > Lipid metabolism

Reactions
  3-Oxo-OPC8-CoA => OPC6-CoA. OPC6-CoA + Acetyl-CoA <=> CoA + 3-Oxo-OPC8-CoA (R07891, EC 2.3.1.16). Catalysed by acetyl-CoA acyltransferase: fadA (BM528_02750), BM528_08415, BM528_10770.
  3-Oxo-OPC6-CoA => OPC4-CoA. OPC4-CoA + Acetyl-CoA <=> CoA + 3-Oxo-OPC6-CoA (R07895, EC 2.3.1.16). Catalysed by acetyl-CoA acyltransferase: fadA, BM528_08415, BM528_10770.
  3-Oxo-OPC4-CoA => (+)-7-Isojasmonic acid CoA. (+)-7-Isojasmonic acid CoA + Acetyl-CoA <=> CoA + 3-Oxo-OPC4-CoA (R07899, EC 2.3.1.16). Catalysed by acetyl-CoA acyltransferase: fadA, BM528_08415, BM528_10770.
  Phosphatidylcholine => (9Z,12Z,15Z)-Octadecatrienoic acid. Phosphatidylcholine + H2O <=> 1-Acyl-sn-glycero-3-phosphocholine + (9Z,12Z,15Z)-Octadecatrienoic acid (R07859, EC 3.1.1.4). Catalysed by phospholipase A1/A2: BM528_12590; TAG lipase / steryl ester hydrolase / phospholipase A2 / LPA acyltransferase: BM528_11990.
  Phosphatidylcholine => (9Z,12Z,15Z)-Octadecatrienoic acid. Phosphatidylcholine + H2O <=> 2-Acyl-sn-glycero-3-phosphocholine + (9Z,12Z,15Z)-Octadecatrienoic acid (R07860, EC 3.1.1.32). Catalysed by phospholipase A1/A2: BM528_12590.
